One subsystem of iBWG_1329 (pascalaldo/bigg_models_data), a genome-scale metabolic model of an organism or community that the file does not name: 14 reactions and 25 genes.

1. alanyl aminopeptidase (cys-gly), EC 3.4.11.1, 3.4.11.2, 3.4.11.23
   Cys-Gly + H2O → Glycine + L-Cysteine  (cytosol)
   Genes: BWG_0219 or BWG_0784 or BWG_3966 or BWG_2287

2. Cysteine Desulfhydrase, EC 4.4.1.1, 4.4.1.28, 4.4.1.8
   L-Cysteine + H2O → Ammonium + Hydrogen sulfide + Pyruvate  (cytosol)
   Genes: BWG_3399 or BWG_2722

3. cysteine synthase, EC 2.5.1.47, 2.5.1.65
   O-Acetyl-L-serine + Hydrogen sulfide → Acetate + L-Cysteine + H+  (cytosol)
   Genes: BWG_2176 or BWG_2183

4. D-cysteine desulfhydrase, EC 4.4.1.15
   D-Cysteine + H2O → Hydrogen sulfide + Ammonium + Pyruvate  (cytosol)
   Genes: BWG_1728

5. L-cysteine sulfinic acid desulfurase, EC 4.1.1.12, 4.4.1.1
   3-Sulfino-L-alanine + 2 H+ → sulfur dioxide + L-Alanine  (cytosol)
   Genes: BWG_2548

6. 3-mercaptopyruvate sulfurtransferase, EC 2.8.1.2
   Mercaptopyruvate + Hydrogen cyanide → H+ + Thiocyanate + Pyruvate  (cytosol)
   Genes: BWG_2285

7. Sulfate adenyltransferase, EC 2.7.7.4
   ATP + GTP + Sulfate + H2O → GDP + Phosphate + Diphosphate + Adenosine 5'-phosphosulfate  (cytosol)
   Genes: BWG_2487 and BWG_2488

8. adenylyl-sulfate kinase, EC 2.7.1.25
   ATP + Adenosine 5'-phosphosulfate → 3'-Phosphoadenylyl sulfate + H+ + ADP  (cytosol)
   Genes: BWG_2486

9. phosphoadenylyl-sulfate reductase (thioredoxin), EC 1.8.4.8
   3'-Phosphoadenylyl sulfate + Reduced thioredoxin → 2 H+ + Sulfite + Adenosine 3',5'-bisphosphate + Oxidized thioredoxin  (cytosol)
   Genes: (BWG_2498 and BWG_2346) or (BWG_2498 and BWG_3464)

10. 3',5'-bisphosphate nucleotidase, EC 3.1.3.7, 3.1.3.97
   H2O + Adenosine 3',5'-bisphosphate → Phosphate + AMP  (cytosol)
   Genes: BWG_3925

11. sulfite reductase (NADPH2)
   Sulfite + 3 NADPH + 5 H+ → Hydrogen sulfide + 3 NADP+ + 3 H2O  (cytosol)
   Genes: BWG_2499 and BWG_2500

12. phosphoadenylyl-sulfate reductase (glutaredoxin), EC 1.8.4.8
   glutaredoxin (reduced) + 3'-Phosphoadenylyl sulfate → glutaredoxin (oxidized) + Sulfite + 2 H+ + Adenosine 3',5'-bisphosphate  (cytosol)
   Genes: (BWG_2498 and BWG_0702) or (BWG_2498 and BWG_0912) or (BWG_2498 and BWG_1469) or (BWG_2498 and BWG_3301)

13. serine O-acetyltransferase, EC 2.3.1.30
   L-Serine + Acetyl-CoA ⇌ O-Acetyl-L-serine + CoA  (cytosol)
   Genes: BWG_3298

14. S-sulfo-L-cysteine sulfite lyase
   S-Sulfo-L-cysteine + 2 Reduced glutathione → Sulfite + L-Cysteine + H+ + Oxidized glutathione  (cytosol)

Genes: BWG_2486, BWG_0219, BWG_0784, BWG_3966, BWG_2287, BWG_3925, BWG_1728, BWG_3399, BWG_2722, BWG_2176, BWG_2183, BWG_2548, BWG_2285, BWG_2498, BWG_2346, BWG_3464, BWG_0702, BWG_0912, BWG_1469, BWG_3301, BWG_2487, BWG_2488, BWG_3298, BWG_2499, BWG_2500

Subsystem: Cysteine Metabolism